PHAs Metabolism in an organism or community that the file does not name
Subsystem of SRR9219936.asm1 (Gibbons-Lab/2021_microbiome_course_data), a genome-scale metabolic model of an organism or community that the file does not name. It holds 96 reactions and 4 genes.
The model file names no subsystems; reactions are grouped by the subsystem or pathway that their identifiers have in BiGG, VMH, KEGG or MetaCyc, so a group may be only a fragment of its pathway.

reaction | equation | compartment | EC | gene rule | PMID
3HAACOAT80: 3 Hydroxyacyl ACPCoA Transacylase | (R)-3-Hydroxyoctanoyl-[acyl-carrier protein] + Coenzyme A <-> Acyl carrier protein + (R)-Hydroxyoctanoyl-CoA | cytosol | - | - | -
RECOAH3: 3 hydroxyacyl Coa dehydratase   3R  3 hydroxyoctanoyl CoA | (R)-Hydroxyoctanoyl-CoA <-> H2O + Trans-Oct-2-enoyl-CoA | cytosol | - | k141_1513_18 | -
RHACOAE80: R hydroxy acyl CoA thioesterase  C80 | (R)-Hydroxyoctanoyl-CoA + H2O -> 3 hydroxyoctanoic acid + Coenzyme A + H+ | cytosol | - | k141_550_45 | -
ACSPHAC80: R 3 Hydroxyacid Acyl CoA Synthetase  C80 | 3 hydroxyoctanoic acid + ATP + Coenzyme A -> (R)-Hydroxyoctanoyl-CoA + AMP + Diphosphate | cytosol | - | k141_1054_9 | -
RHACOAR80: 3R  3 Hydroxyacyl CoANADP oxidoreductase | 3-Oxooctanoyl-CoA + H+ + Nicotinamide adenine dinucleotide phosphate - reduced <-> (R)-Hydroxyoctanoyl-CoA + Nicotinamide adenine dinucleotide phosphate | cytosol | 1.1.1.36 | k141_539_48 | -
ACSPHAC40: R 3 Hydroxyacid Acyl CoA Synthetase  C40 | ATP + (R)-3-Hydroxybutanoate + Coenzyme A -> (R)-3-Hydroxybutyryl-CoA + AMP + Diphosphate | cytosol | - | k141_1054_9 | -
HATBH: 3 Hydroxy 4 Acetylthiobutanoyl CoA Hydrolase | 3 Hydroxy 4 acetylthiobutanyl CoA + H2O -> 3 Hydroxy 4 acetylthiobutanoic acid + Coenzyme A + H+ | cytosol | - | k141_550_45 | -
RHACOAR100: 3R  3 Hydroxyacyl CoANADP oxidoreductase | 3-Oxodecanoyl-CoA + H+ + Nicotinamide adenine dinucleotide phosphate - reduced <-> (R)-Hydroxydecanoyl-CoA + Nicotinamide adenine dinucleotide phosphate | cytosol | 1.1.1.36 | k141_539_48 | -
RECOAH4: 3 hydroxyacyl Coa dehydratase   3R  3 hydroxydecanoyl CoA | (R)-Hydroxydecanoyl-CoA <-> Trans-Dec-2-enoyl-CoA + H2O | cytosol | - | k141_1513_18 | -
RHACOAE100: R hydroxy acyl CoA thioesterase  C100 | (R)-Hydroxydecanoyl-CoA + H2O -> 3 hydroxydecanoic acid + Coenzyme A + H+ | cytosol | - | k141_550_45 | -
ACSPHAC100: R 3 Hydroxyacid Acyl CoA Synthetase  C100 | 3 hydroxydecanoic acid + ATP + Coenzyme A -> (R)-Hydroxydecanoyl-CoA + AMP + Diphosphate | cytosol | - | k141_1054_9 | -
RHACOAR101: 3R  3 Hydroxyacyl CoANADP oxidoreductase | 3 oxo 4Z decenoyl CoA + H+ + Nicotinamide adenine dinucleotide phosphate - reduced <-> 3 Hydroxy 4Z decenoyl CoA + Nicotinamide adenine dinucleotide phosphate | cytosol | - | k141_539_48 | -
RECOAH26: 3 hydroxyacyl Coa dehydratase   R  3 hydroxy  4Z  decenyl CoA | 3 Hydroxy 4Z decenoyl CoA <-> 2 trans 4 cis decadienoyl CoA + H2O | cytosol | - | k141_1513_18 | -
RHACOAEP101: R hydroxy phenyl acyl CoA thioesterase  C101 | 3 Hydroxy 4Z decenoyl CoA + H2O -> 3 Hydroxy 4Z decenic acid + Coenzyme A + H+ | cytosol | - | k141_550_45 | -
ACSPHAC101: R 3 Hydroxyacid Acyl CoA Synthetase  C101 | 3 Hydroxy 4Z decenic acid + ATP + Coenzyme A -> 3 Hydroxy 4Z decenoyl CoA + AMP + Diphosphate | cytosol | - | k141_1054_9 | -
RHACOAR120: R  Hydroxyacyl CoANADP oxidoreductase | 3-Oxododecanoyl-CoA + H+ + Nicotinamide adenine dinucleotide phosphate - reduced <-> (R)-3-Hydroxydodecanoyl-CoA + Nicotinamide adenine dinucleotide phosphate | cytosol | - | k141_539_48 | -
RECOAH5: 3 hydroxyacyl Coa dehydratase   3R  3 hydroxydodecanoyl CoA | (R)-3-Hydroxydodecanoyl-CoA <-> Trans-Dodec-2-enoyl-CoA + H2O | cytosol | - | k141_1513_18 | -
RHACOAE120: R hydroxy acyl CoA thioesterase  C120 | (R)-3-Hydroxydodecanoyl-CoA + H2O -> 3 Hydroxydodecanoic acid + Coenzyme A + H+ | cytosol | - | k141_550_45 | -
ACSPHAC120: R 3 Hydroxyacid Acyl CoA Synthetase  C120 | 3 Hydroxydodecanoic acid + ATP + Coenzyme A -> (R)-3-Hydroxydodecanoyl-CoA + AMP + Diphosphate | cytosol | - | k141_1054_9 | -
RHACOAR121d5: R  Hydroxyacyl CoANADP oxidoreductase | 3 oxo 5Z dodedecenyl CoA + H+ + Nicotinamide adenine dinucleotide phosphate - reduced <-> (R)-Hydroxydodecanoyl-5-en-CoA + Nicotinamide adenine dinucleotide phosphate | cytosol | - | k141_539_48 | -
RECOAH22: 3 hydroxyacyl Coa dehydratase   3R  3 hydroxy  5Z  dodedecenyl CoA | (R)-Hydroxydodecanoyl-5-en-CoA <-> Trans cis dodedeca 2 5 dienoyl CoA + H2O | cytosol | - | k141_1513_18 | -
RHACOAE121: R hydroxy acyl CoA thioesterase  C121 | (R)-Hydroxydodecanoyl-5-en-CoA + H2O -> 3 Hydroxydodecanoic 5 en acid + Coenzyme A + H+ | cytosol | - | k141_550_45 | -
ACSPHAC121: R 3 Hydroxyacid Acyl CoA Synthetase  C121 | 3 Hydroxydodecanoic 5 en acid + ATP + Coenzyme A -> (R)-Hydroxydodecanoyl-5-en-CoA + AMP + Diphosphate | cytosol | - | k141_1054_9 | -
RHACOAR121d6: R  Hydroxyacyl CoANADP oxidoreductase | 3 oxo 6Z dodedecenyl CoA + H+ + Nicotinamide adenine dinucleotide phosphate - reduced <-> 3 hydroxy 6Z dodedecenyl CoA + Nicotinamide adenine dinucleotide phosphate | cytosol | - | k141_539_48 | -
RECOAH25: 3 hydroxyacyl Coa dehydratase   R  3 hydroxy  6Z  dodedecenyl CoA | 3 hydroxy 6Z dodedecenyl CoA <-> Trans cis dodedec 2 6 dienoyl CoA + H2O | cytosol | - | k141_1513_18 | -
RHACOAE121d6: R hydroxy acyl CoA thioesterase  C121d6 | 3 hydroxy 6Z dodedecenyl CoA + H2O -> 3 Hydroxydodecanoic 6 en acid + Coenzyme A + H+ | cytosol | - | k141_550_45 | -
ACSPHAC121d6: R 3 Hydroxyacid Acyl CoA Synthetase  C121d6 | 3 Hydroxydodecanoic 6 en acid + ATP + Coenzyme A -> 3 hydroxy 6Z dodedecenyl CoA + AMP + Diphosphate | cytosol | - | k141_1054_9 | -
RHACOAR140: 3R  3 Hydroxyacyl CoANADP oxidoreductase | 3-Oxotetradecanoyl-CoA + H+ + Nicotinamide adenine dinucleotide phosphate - reduced <-> (R)-3-hydroxytetradecanoyl-coa + Nicotinamide adenine dinucleotide phosphate | cytosol | 1.1.1.36 | k141_539_48 | -
RECOAH6: 3 hydroxyacyl Coa dehydratase   3R  3 hydroxytetradecanoyl CoA | (R)-3-hydroxytetradecanoyl-coa <-> H2O + Trans-Tetradec-2-enoyl-CoA | cytosol | - | k141_1513_18 | -
RHACOAE140: R hydroxy acyl CoA thioesterase  C140 | (R)-3-hydroxytetradecanoyl-coa + H2O -> 3 Hydroxytetradecanoic acid + Coenzyme A + H+ | cytosol | - | k141_550_45 | -
ACSPHAC140: R 3 Hydroxyacid Acyl CoA Synthetase  C140 | 3 Hydroxytetradecanoic acid + ATP + Coenzyme A -> (R)-3-hydroxytetradecanoyl-coa + AMP + Diphosphate | cytosol | - | k141_1054_9 | -
RHACOAR141d5: R  Hydroxyacyl CoANADP oxidoreductase | 3 oxo 5Z tetradecenyl CoA + H+ + Nicotinamide adenine dinucleotide phosphate - reduced <-> 3 hydroxy 5Z tetradecenyl CoA + Nicotinamide adenine dinucleotide phosphate | cytosol | - | k141_539_48 | -
RECOAH23: 3 hydroxyacyl Coa dehydratase   3R  3 hydroxy  5Z  tetradecenyl CoA | 3 hydroxy 5Z tetradecenyl CoA <-> H2O + Trans cis tetradeca 2 5 dienoyl CoA | cytosol | - | k141_1513_18 | -
RHACOAE141d5: R hydroxy acyl CoA thioesterase  C141 | 3 hydroxy 5Z tetradecenyl CoA + H2O -> 3 hydroxy 5Z tetradecenic acid + Coenzyme A + H+ | cytosol | - | k141_550_45 | -
ACSPHAC141d5: R 3 Hydroxyacid Acyl CoA Synthetase  C141 | 3 hydroxy 5Z tetradecenic acid + ATP + Coenzyme A -> 3 hydroxy 5Z tetradecenyl CoA + AMP + Diphosphate | cytosol | - | k141_1054_9 | -
RHACOAR141d7: R  Hydroxyacyl CoANADP oxidoreductase | 3 oxo 7Z tetradecenyl CoA + H+ + Nicotinamide adenine dinucleotide phosphate - reduced <-> (R)-3-hydroxy-cis-myristol-7-eoyl-CoA + Nicotinamide adenine dinucleotide phosphate | cytosol | - | k141_539_48 | -
RECOAH21: 3 hydroxyacyl Coa dehydratase   3R  3 hydroxy  7Z  tetradecenyl CoA | (R)-3-hydroxy-cis-myristol-7-eoyl-CoA <-> H2O + Trans cis tetradeca 2 7 dienoyl CoA | cytosol | - | k141_1513_18 | -
RHACOAE141: R hydroxy acyl CoA thioesterase  C141 | (R)-3-hydroxy-cis-myristol-7-eoyl-CoA + H2O -> 3 hydroxy cis myristol 7 en + Coenzyme A + H+ | cytosol | - | k141_550_45 | -
ACSPHAC141: R 3 Hydroxyacid Acyl CoA Synthetase  C141 | 3 hydroxy cis myristol 7 en + ATP + Coenzyme A -> (R)-3-hydroxy-cis-myristol-7-eoyl-CoA + AMP + Diphosphate | cytosol | - | k141_1054_9 | -
RHACOAR142: R  Hydroxyacyl CoANADP oxidoreductase | 3 oxo 5Z 8Z tetradec dienyl CoA + H+ + Nicotinamide adenine dinucleotide phosphate - reduced <-> 3 hydroxy 5Z 8Z tetradecedienyl CoA + Nicotinamide adenine dinucleotide phosphate | cytosol | - | k141_539_48 | -
RECOAH24: 3 hydroxyacyl Coa dehydratase   3R  3 hydroxy 5Z 8Z  tetradecedienyl CoA | 3 hydroxy 5Z 8Z tetradecedienyl CoA <-> H2O + Trans cis cis tetradec 2 5 8 trienoyl CoA | cytosol | - | k141_1513_18 | -
RHACOAE142: R hydroxy acyl CoA thioesterase  C142 | 3 hydroxy 5Z 8Z tetradecedienyl CoA + H2O -> 3 hydroxy 5Z 8Z tetradecedienic acid + Coenzyme A + H+ | cytosol | - | k141_550_45 | -
ACSPHAC142: R 3 Hydroxyacid Acyl CoA Synthetase  C142 | 3 hydroxy 5Z 8Z tetradecedienic acid + ATP + Coenzyme A -> 3 hydroxy 5Z 8Z tetradecedienyl CoA + AMP + Diphosphate | cytosol | - | k141_1054_9 | -
RHACOAR60: 3R  3 Hydroxyacyl CoANADP oxidoreductase | 3-Oxohexanoyl-CoA + H+ + Nicotinamide adenine dinucleotide phosphate - reduced <-> (R)-Hydroxyhexanoyl-CoA + Nicotinamide adenine dinucleotide phosphate | cytosol | 1.1.1.36 | k141_539_48 | -
RECOAH2: 3 hydroxyacyl Coa dehydratase   3R  3 hydroxyhexanoyl CoA | (R)-Hydroxyhexanoyl-CoA <-> H2O + Trans-Hex-2-enoyl-CoA | cytosol | - | k141_1513_18 | -
RHACOAE60: R hydroxy acyl CoA thioesterase  C60 | (R)-Hydroxyhexanoyl-CoA + H2O -> 3 hydroxyhexanoic acid + Coenzyme A + H+ | cytosol | - | k141_550_45 | -
ACSPHAC60: R 3 Hydroxyacid Acyl CoA Synthetase  C60 | 3 hydroxyhexanoic acid + ATP + Coenzyme A -> (R)-Hydroxyhexanoyl-CoA + AMP + Diphosphate | cytosol | - | k141_1054_9 | -
RHACOAR70: 3R  3 Hydroxyacyl CoANADP oxidoreductase | 3 oxoheptanoyl CoA + H+ + Nicotinamide adenine dinucleotide phosphate - reduced <-> 3 Hydroxyheptanoyl CoA + Nicotinamide adenine dinucleotide phosphate | cytosol | - | k141_539_48 | -
RECOAH9: 3 hydroxyacyl Coa dehydratase   3R  3 hydroxyheptanoyl CoA | 3 Hydroxyheptanoyl CoA <-> H2O + Hep 2 enoyl CoA | cytosol | - | k141_1513_18 | -
RHACOAE70: R hydroxy acyl CoA thioesterase  C70 | 3 Hydroxyheptanoyl CoA + H2O -> 3 hydroxyheptanoic acid + Coenzyme A + H+ | cytosol | - | k141_550_45 | -
ACSPHAC70: R 3 Hydroxyacid Acyl CoA Synthetase  C70 | 3 hydroxyheptanoic acid + ATP + Coenzyme A -> 3 Hydroxyheptanoyl CoA + AMP + Diphosphate | cytosol | - | k141_1054_9 | -
RHACOAR90: 3R  3 Hydroxyacyl CoANADP oxidoreductase | 3 Oxononanoyl CoA + H+ + Nicotinamide adenine dinucleotide phosphate - reduced <-> 3 Hydroxynonanoyl CoA + Nicotinamide adenine dinucleotide phosphate | cytosol | - | k141_539_48 | -
RECOAH10: 3 hydroxyacyl Coa dehydratase   3R  3 hydroxynonanoyl CoA | 3 Hydroxynonanoyl CoA <-> H2O + Nona 2 enoyl CoA | cytosol | - | k141_1513_18 | -
RHACOAE90: R hydroxy acyl CoA thioesterase  C90 | 3 Hydroxynonanoyl CoA + H2O -> 3 hydroxynonanoic acid + Coenzyme A + H+ | cytosol | - | k141_550_45 | -
ACSPHAC90: R 3 Hydroxyacid Acyl CoA Synthetase  C90 | 3 hydroxynonanoic acid + ATP + Coenzyme A -> 3 Hydroxynonanoyl CoA + AMP + Diphosphate | cytosol | - | k141_1054_9 | -
RHACOARP100: R  Hydroxyacyl CoANADP oxidoreductase | 3 Oxophenyldecanoyl CoA + H+ + Nicotinamide adenine dinucleotide phosphate - reduced <-> 3 Hydroxyphenyldecanoyl CoA + Nicotinamide adenine dinucleotide phosphate | cytosol | - | k141_539_48 | -
RECOAH11: 3 hydroxyacyl Coa dehydratase   3R  3 hydroxyphenyldecanoyl CoA | 3 Hydroxyphenyldecanoyl CoA <-> H2O + Phenyl deca 2 enoyl CoA | cytosol | - | k141_1513_18 | -
RHACOAEP100: R hydroxy phenyl acyl CoA thioesterase  Phenyl C100 | 3 Hydroxyphenyldecanoyl CoA + H2O -> 3 Hydroxy 10 phenyldecanoic acid + Coenzyme A + H+ | cytosol | - | k141_550_45 | -
ACSPHACP100: R 3 Hydroxyacid Acyl CoA Synthetase  Phenyl C100 | 3 Hydroxy 10 phenyldecanoic acid + ATP + Coenzyme A -> 3 Hydroxyphenyldecanoyl CoA + AMP + Diphosphate | cytosol | - | k141_1054_9 | -
RHACOARP40: R  Hydroxyacyl CoANADP oxidoreductase | 3 Oxophenylbutanoyl CoA + H+ + Nicotinamide adenine dinucleotide phosphate - reduced <-> 3 Hydroxyphenylbutanoyl CoA + Nicotinamide adenine dinucleotide phosphate | cytosol | - | k141_539_48 | -
RECOAH17: 3 hydroxyacyl Coa dehydratase   3R  3 hydroxyphenylbutanoyl CoA | 3 Hydroxyphenylbutanoyl CoA <-> H2O + 4 Phenyl but 2 enoyl CoA | cytosol | - | k141_1513_18 | -
RHACOAEP40: R hydroxy phenyl acyl CoA thioesterase  Phenyl C40 | 3 Hydroxyphenylbutanoyl CoA + H2O -> 3 Hydroxyphenylbutanoic acid + Coenzyme A + H+ | cytosol | - | k141_550_45 | -
ACSPHACP40: R 3 Hydroxyacid Acyl CoA Synthetase  Phenyl C40 | 3 Hydroxyphenylbutanoic acid + ATP + Coenzyme A -> 3 Hydroxyphenylbutanoyl CoA + AMP + Diphosphate | cytosol | - | k141_1054_9 | -
RHACOARP50: R  Hydroxyacyl CoANADP oxidoreductase | 3 Oxophenylpentanoyl CoA + H+ + Nicotinamide adenine dinucleotide phosphate - reduced <-> 3 Hydroxyphenylpentanoyl CoA + Nicotinamide adenine dinucleotide phosphate | cytosol | - | k141_539_48 | -
RECOAH16: 3 hydroxyacyl Coa dehydratase   3R  3 hydroxyphenylpentanoyl CoA | 3 Hydroxyphenylpentanoyl CoA <-> H2O + Phenyl pent 2 enoyl CoA | cytosol | - | k141_1513_18 | -
RHACOAEP50: R hydroxy phenyl acyl CoA thioesterase  Phenyl C50 | 3 Hydroxyphenylpentanoyl CoA + H2O -> 3 Hydroxy 5 phenylpentanoic acic + Coenzyme A + H+ | cytosol | - | k141_550_45 | -
ACSPHACP50: R 3 Hydroxyacid Acyl CoA Synthetase  Phenyl C50 | 3 Hydroxy 5 phenylpentanoic acic + ATP + Coenzyme A -> 3 Hydroxyphenylpentanoyl CoA + AMP + Diphosphate | cytosol | - | k141_1054_9 | -
RHACOARP60: R  Hydroxyacyl CoANADP oxidoreductase | 3 Oxophenylhexanoyl CoA + H+ + Nicotinamide adenine dinucleotide phosphate - reduced <-> 3 Hydroxyphenylhexanoyl CoA + Nicotinamide adenine dinucleotide phosphate | cytosol | - | k141_539_48 | -
RECOAH15: 3 hydroxyacyl Coa dehydratase   3R  3 hydroxyphenylhexanoyl CoA | 3 Hydroxyphenylhexanoyl CoA <-> H2O + Phenyl hexa 2 enoyl CoA | cytosol | - | k141_1513_18 | -
RHACOAEP60: R hydroxy phenyl acyl CoA thioesterase  Phenyl C60 | 3 Hydroxyphenylhexanoyl CoA + H2O -> 3 Hydroxy 6 phenylhexanoic acid + Coenzyme A + H+ | cytosol | - | k141_550_45 | -
ACSPHACP60: R 3 Hydroxyacid Acyl CoA Synthetase  Phenyl C60 | 3 Hydroxy 6 phenylhexanoic acid + ATP + Coenzyme A -> 3 Hydroxyphenylhexanoyl CoA + AMP + Diphosphate | cytosol | - | k141_1054_9 | -
RHACOARP70: R  Hydroxyacyl CoANADP oxidoreductase | 3 Oxophenylheptanoyl CoA + H+ + Nicotinamide adenine dinucleotide phosphate - reduced <-> 3 Hydroxyphenylheptanoyl CoA + Nicotinamide adenine dinucleotide phosphate | cytosol | - | k141_539_48 | -
RECOAH14: 3 hydroxyacyl Coa dehydratase   3R  3 hydroxyphenylheptanoyl CoA | 3 Hydroxyphenylheptanoyl CoA <-> H2O + Phenyl hepta 2 enoyl CoA | cytosol | - | k141_1513_18 | -
RHACOAEP70: R hydroxy phenyl acyl CoA thioesterase  Phenyl C70 | 3 Hydroxyphenylheptanoyl CoA + H2O -> 3 Hydroxy 7 phenylheptanoic acid + Coenzyme A + H+ | cytosol | - | k141_550_45 | -
ACSPHACP70: R 3 Hydroxyacid Acyl CoA Synthetase  Phenyl C70 | 3 Hydroxy 7 phenylheptanoic acid + ATP + Coenzyme A -> 3 Hydroxyphenylheptanoyl CoA + AMP + Diphosphate | cytosol | - | k141_1054_9 | -
RHACOARP80: R  Hydroxyacyl CoANADP oxidoreductase | 3 Oxophenyloctanoyl CoA + H+ + Nicotinamide adenine dinucleotide phosphate - reduced <-> 3 Hydroxyphenyloctanoyl CoA + Nicotinamide adenine dinucleotide phosphate | cytosol | - | k141_539_48 | -
RECOAH13: 3 hydroxyacyl Coa dehydratase   3R  3 hydroxyphenyloctanoyl CoA | 3 Hydroxyphenyloctanoyl CoA <-> H2O + Phenyl octa 2 enoyl CoA | cytosol | - | k141_1513_18 | -
RHACOAEP80: R hydroxy phenyl acyl CoA thioesterase  Phenyl C80 | 3 Hydroxyphenyloctanoyl CoA + H2O -> 3 Hydroxy 8 phenyloctanoic acid + Coenzyme A + H+ | cytosol | - | k141_550_45 | -
ACSPHACP80: R 3 Hydroxyacid Acyl CoA Synthetase  Phenyl C80 | 3 Hydroxy 8 phenyloctanoic acid + ATP + Coenzyme A -> 3 Hydroxyphenyloctanoyl CoA + AMP + Diphosphate | cytosol | - | k141_1054_9 | -
RHACOARP90: R  Hydroxyacyl CoANADP oxidoreductase | 3 Oxophenylnonanoyl CoA + H+ + Nicotinamide adenine dinucleotide phosphate - reduced <-> 3 Hydroxyphenylnonanoyl CoA + Nicotinamide adenine dinucleotide phosphate | cytosol | - | k141_539_48 | -
RECOAH12: 3 hydroxyacyl Coa dehydratase   3R  3 hydroxyphenylnonanoyl CoA | 3 Hydroxyphenylnonanoyl CoA <-> H2O + Phenyl nona 2 enoyl CoA | cytosol | - | k141_1513_18 | -
RHACOAEP90: R hydroxy phenyl acyl CoA thioesterase  Phenyl C90 | 3 Hydroxyphenylnonanoyl CoA + H2O -> 3 Hydroxy 9 phenylnonanoic acid + Coenzyme A + H+ | cytosol | - | k141_550_45 | -
ACSPHACP90: R 3 Hydroxyacid Acyl CoA Synthetase  Phenyl C90 | 3 Hydroxy 9 phenylnonanoic acid + ATP + Coenzyme A -> 3 Hydroxyphenylnonanoyl CoA + AMP + Diphosphate | cytosol | - | k141_1054_9 | -
RHACOART60: R  Hydroxyacyl CoANADP oxidoreductase | 3 Oxo 6 acetylthiohexanoyl CoA + H+ + Nicotinamide adenine dinucleotide phosphate - reduced <-> 3 Hydroxy 6 acetylthiohexanoyl CoA + Nicotinamide adenine dinucleotide phosphate | cytosol | - | k141_539_48 | -
RECOAH19: 3 hydroxyacyl Coa dehydratase   3R  3 hydroxy 6 acetylthiohexanoyl CoA | 3 Hydroxy 6 acetylthiohexanoyl CoA <-> 6 acetylthiohex 2 enoyl CoA + H2O | cytosol | - | k141_1513_18 | -
RHACOAET60: R hydroxy acetylthio acyl CoA thioesterase  Acetylthio C60 | 3 Hydroxy 6 acetylthiohexanoyl CoA + H2O -> 3 Hydroxy 6acetylthiohexanoic acid + Coenzyme A + H+ | cytosol | - | k141_550_45 | -
ACSPHACT60: R 3 Hydroxyacid Acyl CoA Synthetase  Acetylthio C60 | 3 Hydroxy 6acetylthiohexanoic acid + ATP + Coenzyme A -> 3 Hydroxy 6 acetylthiohexanoyl CoA + AMP + Diphosphate | cytosol | - | k141_1054_9 | -
ACSPHAC160: R 3 Hydroxyacid Acyl CoA Synthetase  C160 | 3 Hydroxyhexadecanoic acid + ATP + Coenzyme A -> 3 Hydroxyhexadecanoyl CoA + AMP + Diphosphate | cytosol | - | k141_1054_9 | -
RECOAH7: 3 hydroxyacyl Coa dehydratase   3R  3 hydroxyhexadecanoyl CoA | 3 Hydroxyhexadecanoyl CoA <-> H2O + Trans-Hexadec-2-enoyl-CoA | cytosol | - | k141_1513_18 | -
RHACOAE160: R hydroxy acyl CoA thioesterase  C160 | 3 Hydroxyhexadecanoyl CoA + H2O -> 3 Hydroxyhexadecanoic acid + Coenzyme A + H+ | cytosol | - | k141_550_45 | -
ACSPHAC50: R 3 Hydroxyacid Acyl CoA Synthetase  C50 | 3 Hydroxypentanoic acid + ATP + Coenzyme A -> 3 Hydroxpypentoyl CoA + AMP + Diphosphate | cytosol | - | k141_1054_9 | -
RECOAH8: 3 hydroxyacyl Coa dehydratase   3R  3 hydroxypentanoyl CoA | 3 Hydroxpypentoyl CoA <-> H2O + Pent-2-enoyl-CoA | cytosol | - | k141_1513_18 | -
RHACOAE50: R hydroxy acyl CoA thioesterase  C50 | 3 Hydroxpypentoyl CoA + H2O -> 3 Hydroxypentanoic acid + Coenzyme A + H+ | cytosol | - | k141_550_45 | -
ACSPHACT40: R 3 Hydroxyacid Acyl CoA Synthetase  Acetylthio C40 | 3 Hydroxy 4 acetylthiobutanoic acid + ATP + Coenzyme A -> 3 Hydroxy 4 acetylthiobutanyl CoA + AMP + Diphosphate | cytosol | - | k141_1054_9 | -
RECOAH20: 3 hydroxyacyl Coa dehydratase   3R  3 hydroxy 4 acetylthiobutanoyl CoA | 3 Hydroxy 4 acetylthiobutanyl CoA <-> 4 acetylthiobut 2 enoyl CoA + H2O | cytosol | - | k141_1513_18 | -
RHACOAET40: R hydroxy acetylthio acyl CoA thioesterase  Acetylthio C40 | 3 Hydroxy 4 acetylthiobutanyl CoA + H2O -> 3 Hydroxy 4 acetylthiobutanoic acid + Coenzyme A + H+ | cytosol | - | k141_550_45 | -

Genes: k141_1054_9, k141_550_45, k141_1513_18, k141_539_48